One subsystem of Lactobacillus crispatus JV-V01 (Tjmoutinho/Lactobacillus), a genome-scale metabolic model of Lactobacillus crispatus: 4 reactions and 2 genes.
The model file names no subsystems; reactions are grouped by the subsystem or pathway that their identifiers have in BiGG, VMH, KEGG or MetaCyc, so a group may be only a fragment of its pathway.

reaction | equation | compartment | EC | gene rule | PMID
rxn07875 | H2O + NAD + Geranial ⇌ NADH + 2 H+ + Geranic acid | cytosol | 1.2.1.-, 1.2.1.86 | 491076_._4_._peg_._672 | -
3-hydroxy-3-(4-methylpent-3-en-1-yl)glutaryl-CoA acetate-lyase (7-methyl-3-oxooct-6-enoyl-CoA-forming) | 3-Hydroxy-3-(4-methylpent-3-en-1-yl)glutaryl-CoA ⇌ Acetate + 7-Methyl-3-oxo-6-octenoyl-CoA | cytosol | 4.1.3.26, 4.1.3.4 | 491076_._4_._peg_._1093 | -
rxn07876 | H2O + NAD + (R)-(+)-Citronellal ⇌ NADH + 2 H+ + Citronellate | cytosol | 1.2.1.- | 491076_._4_._peg_._672 | -
rxn07885 | H2O + NAD + (S)-(-)-Citronellal ⇌ NADH + 2 H+ + Citronellate | cytosol | 1.2.1.- | 491076_._4_._peg_._672 | -

Genes: 491076_._4_._peg_._672, 491076_._4_._peg_._1093

Subsystem: Geraniol degradation